AGORA2 Escherichia coli 2851500: Lysine metabolism
Organism: Escherichia coli 2851500
21 reactions and 24 genes.

- N2-Acetyl-L-aminoadipyl-delta-phosphate + NADPH -> N2-Acetyl-L-aminoadipate semialdehyde + NADP+ + phosphate in the cytosol. Lysine biosynthesis AAA pathway 2/AcetylCoA to Lysine, encoded by WP_000799956.1 or EC2851500_RS20305 or WP_001713463.1. MetaNetX MNXR22677.
- H2O + Lysopine + NADP+ <-> H+ + L-lysine + NADPH + Pyruvate in the cytosol. N2-(D-1-carboxylethyl)-L-lysine:NADP+ oxidoreductase (L-lysine-forming), encoded by EC2851500_RS03020 or WP_001713160.1.
- L-lysine <-> (3S)-3,6-Diaminohexanoate in the cytosol. Lysine 2,3-aminomutase (EC 5.4.3.2), encoded by EC2851500_RS24415. MetaNetX MNXR3345.
- H+ + L-lysine -> 1,5-Diaminopentane + CO2 in the cytosol. lysine decarboxylase (EC 4.1.1.18), encoded by (WP_032271947.1 or WP_000978647.1) or EC2851500_RS24200 or EC2851500_RS01975. MetaNetX MNXR3346.
- 1,5-Diaminopentane + 2-Oxoglutarate -> L-glutamate + H2O + H+ + Piperideine in the cytosol. Cadaverine aminotranferase, no gene assigned.
- 5-Aminopentanoate + 2-Oxoglutarate <-> L-glutamate + 5-Oxopentanoate in the cytosol. 5-aminopentanoate:2-oxoglutarate aminotransferase (EC 2.6.1.48), no gene assigned. MetaNetX MNXR30727.
- 2-Oxoglutarate + N-Succinyl-LL-2,6-diaminoheptanedioate <-> L-glutamate + N-Succinyl-2-L-amino-6-oxoheptanedioate in the cytosol. succinyldiaminopimelate transaminase (EC 2.6.1.17), encoded by 1116128.3.3869_8.peg. MetaNetX MNXR32377.
- H2O + NAD+ + 5-Oxopentanoate <-> Glutarate + 2 H+ + NADH in the cytosol. glutarate-semialdehyde:NAD+ oxidoreductase (EC 1.2.1.20), no gene assigned. MetaNetX MNXR4009.
- ATP + CoA + Glutarate -> ADP + glutaryl-CoA(5-) + phosphate in the cytosol. glutaryl-CoA synthetase (EC 6.2.1.6), no gene assigned.
- 2 H2O + NAD+ + Piperideine -> 5-Aminopentanoate + H+ + NADH in the cytosol. Piperideine dehydrogenase (EC 1.5.1), no gene assigned.
- L-lysine <-> D-lysine in the cytosol. Lysine racemase, encoded by EC2851500_RS13720 or EC2851500_RS22510.
- D-lysine <-> 2,5-Diaminohexanoate in the cytosol. D-2,6-Diaminohexanoic acid 5,6-aminomutase, encoded by WP_000045291.1.
- L-Aspartate 4-semialdehyde + Pyruvate <-> 4-hydroxy-tetrahydrodipicolinate + H2O + H+ in the cytosol. 4-hydroxy-tetrahydrodipicolinate synthase, encoded by 1116128.3.2835.peg.
- 4-hydroxy-tetrahydrodipicolinate + H+ + NADH <-> H2O + NAD+ + 2,3,4,5-Tetrahydrodipicolinate in the cytosol. 4-hydroxy-tetrahydrodipicolinate reductase, encoded by 1116128.3.217.peg.
- H2O + Succinyl-CoA + 2,3,4,5-Tetrahydrodipicolinate -> CoA + N-Succinyl-2-L-amino-6-oxoheptanedioate in the cytosol. tetrahydrodipicolinate succinylase (EC 2.3.1.117), encoded by 1116128.3.362.peg. MetaNetX MNXR5036.
- H2O + N6-Acetyl-LL-2,6-diaminoheptanedioate <-> LL-2,6-Diaminoheptanedioate + Acetate in the cytosol. N-acetyl-L,L-diaminopimelate deacetylase (EC 3.5.1.47), encoded by 1116128.3.4348_17.peg. MetaNetX MNXR6536.
- LL-2,6-Diaminoheptanedioate <-> meso-2,6-Diaminoheptanedioate in the cytosol. diaminopimelate epimerase (EC 5.1.1.7), encoded by WP_001713701.1 or EC2851500_RS22315. MetaNetX MNXR1432.
- meso-2,6-Diaminoheptanedioate + H+ -> CO2 + L-lysine in the cytosol. diaminopimelate decarboxylase (EC 4.1.1.20), encoded by 1116128.3.2489_21.peg or 1116128.3.4365_22.peg. MetaNetX MNXR1430.
- S-Adenosyl-L-methionine + Peptidyl-L-lysine -> Protein N6-Methyl-L-Lysine + S-Adenosyl-L-homocysteine in the cytosol. HMR 6975 (EC 2.1.1.43), encoded by EC2851500_RS13200. Rhea 51739; KEGG R03875.
- Protein N6-Methyl-L-Lysine + S-Adenosyl-L-methionine -> Protein N6,N6-dimethyl-L-lysine + S-Adenosyl-L-homocysteine in the cytosol. S-Adenosyl-L-Methionine:Cytochrome-C-L-Lysine N6-Methyltransferase (EC 2.1.1.43), encoded by EC2851500_RS13200. Rhea 54199; KEGG R04866.
- H2O + N-Succinyl-LL-2,6-diaminoheptanedioate -> LL-2,6-Diaminoheptanedioate + Succinate in the cytosol. succinyl-diaminopimelate desuccinylase (EC 3.5.1.18), encoded by 1116128.3.2827.peg. MetaNetX MNXR4792.

Genes: 1116128.3.217.peg, 1116128.3.2835.peg, WP_000799956.1, EC2851500_RS20305, WP_001713463.1, EC2851500_RS03020, WP_001713160.1, WP_000045291.1, 1116128.3.4348_17.peg, 1116128.3.2489_21.peg, 1116128.3.4365_22.peg, WP_001713701.1, EC2851500_RS22315, EC2851500_RS13200, EC2851500_RS24415, WP_032271947.1, WP_000978647.1, EC2851500_RS24200, EC2851500_RS01975, EC2851500_RS13720, EC2851500_RS22510, 1116128.3.2827.peg, 1116128.3.3869_8.peg, 1116128.3.362.peg